Cardiolipin Biosynthesis CL(10:0/14:0/i-22:0/25:0) (SMP0177796, PW179488)

Organism: Homo sapiens
Category: Metabolite Pathway / Metabolic

Description
Cardiolipin (CL) is an important component of the inner mitochondrial membrane where it constitutes about 20% of the total lipid composition. It is essential for the optimal function of numerous enzymes that are involved in mitochondrial energy metabolism (Wikipedia). Cardiolipin biosynthesis occurs mainly in the mitochondria, but there also exists an alternative synthesis route for CDP-diacylglycerol that takes place in the endoplasmic reticulum. This second route may supplement this pathway. All membrane-localized enzymes are coloured dark green in the image. First, dihydroxyacetone phosphate (or glycerone phosphate) from glycolysis is used by the cytosolic enzyme glycerol-3-phosphate dehydrogenase [NAD(+)] to synthesize sn-glycerol 3-phosphate. Second, the mitochondrial outer membrane enzyme glycerol-3-phosphate acyltransferase esterifies an acyl-group to the sn-1 position of sn-glycerol 3-phosphate to form 1-acyl-sn-glycerol 3-phosphate (lysophosphatidic acid or LPA). Third, the enzyme 1-acyl-sn-glycerol-3-phosphate acyltransferase converts LPA into phosphatidic acid (PA or 1,2-diacyl-sn-glycerol 3-phosphate) by esterifying an acyl-group to the sn-2 position of the glycerol backbone. PA is then transferred to the inner mitochondrial membrane to continue cardiolipin synthesis. Fourth, magnesium-dependent phosphatidate cytidylyltransferase catalyzes the conversion of PA into CDP-diacylglycerol. Fifth, CDP-diacylglycerol--glycerol-3-phosphate 3-phosphatidyltransferase synthesizes phosphatidylglycerophosphate (PGP). Sixth, phosphatidylglycerophosphatase and protein-tyrosine phosphatase dephosphorylates PGP to form phosphatidylglycerol (PG). Last, cardiolipin synthase catalyzes the synthesis of cardiolipin by transferring a phosphatidyl group from a second CDP-diacylglycerol to PG. It requires a divalent metal cation cofactor.

References
PMID 16678169, PMID 21173190, PMID 22409430, PMID 18238778, PMID 24549054, PMID 7772607, PMID 14702039, PMID 17974005